Fatty Acid Degradation in an organism or community that the file does not name
Subsystem of GEM_ADVE_OB3b_sMMO (junwony/OB3b_GEM), a genome-scale metabolic model of an organism or community that the file does not name. It holds 5 reactions and 12 genes.
The model file names no subsystems; reactions are grouped by the subsystem or pathway that their identifiers have in BiGG, VMH, KEGG or MetaCyc, so a group may be only a fragment of its pathway.

- 2 Acetyl-CoA => CoA + Acetoacetyl-CoA in the cytosol. Acetyl-CoA:acetyl-CoA C-acetyltransferase (EC 2.3.1.9), encoded by (ADVE02_v2_11874 and ADVE02_v2_12415) or (ADVE02_v2_11874 and ADVE02_v2_11388 and ADVE02_v2_12415).
- NADH + H+ + Acetoacetyl-CoA => NAD + (R)-3-Hydroxybutanoyl-CoA in the cytosol. (S)-3-Hydroxybutanoyl-CoA:NAD+ oxidoreductase (EC 1.1.1.35, 1.1.1.211), encoded by ADVE02_v2_11873.
- (S)-3-Hydroxybutyryl-CoA <=> (R)-3-Hydroxybutanoyl-CoA in the cytosol. (S)-3-Hydroxybutanoyl-CoA 3-epimerase (EC 5.1.2.3), encoded by ADVE02_v2_10747.
- (S)-3-Hydroxybutyryl-CoA <=> H2O + Crotonyl-CoA in the cytosol. (S)-3-Hydroxybutanoyl-CoA hydro-lyase (EC 4.2.1.55, 4.2.1.17, 4.2.1.-), encoded by ADVE02_v2_10656 and ADVE02_v2_20088 and ADVE02_v2_20087 and ADVE02_v2_12674 and ADVE02_v2_12487 and ADVE02_v2_10747 and ADVE02_v2_12645.
- Crotonyl-CoA + FADH2 => FAD + H+ + Butyryl-CoA in the cytosol. Butanoyl-CoA:oxygen 2-oxidoreductase (EC 1.3.99.-, 1.3.99.3, 1.3.99.2, 1.3.8.1, 1.3.3.6), encoded by ADVE02_v2_12409.

Genes: ADVE02_v2_11873, ADVE02_v2_11874, ADVE02_v2_12415, ADVE02_v2_11388, ADVE02_v2_12409, ADVE02_v2_10747, ADVE02_v2_10656, ADVE02_v2_20088, ADVE02_v2_20087, ADVE02_v2_12674, ADVE02_v2_12487, ADVE02_v2_12645